Cholesterol metabolism in Streptococcus mutans NLML8
Subsystem of AGORA2 Streptococcus mutans NLML8, a genome-scale metabolic model of Streptococcus mutans NLML8, version 2.01. It holds 3 reactions and 2 genes.

1. Dimethylallyltranstransferase, EC 2.5.1.1
   Dimethylallyl diphosphate + Isopentenyl diphosphate => Geranyl diphosphate + Diphosphate  (cytosol)
   Genes: unknown gene and SMU88_RS04130 and unknown genes

2. Geranyltranstransferase, EC 2.5.1.10
   Geranyl diphosphate + Isopentenyl diphosphate => Farnesyl diphosphate + Diphosphate  (cytosol)
   Genes: unknown genes and SMU88_RS04130) or SMU88_RS04130

3. Farnesyltranstransferase (Trans, Trans, Cis-Geranylgeranyl Diphosphate-Generating), EC 2.5.1.-
   Farnesyl diphosphate + Isopentenyl diphosphate => Diphosphate + trans,trans,cis-Geranylgeranyl diphosphate  (cytosol)
   Genes: SMU88_RS08470